Secondary transporters in an organism or community that the file does not name
Subsystem of SRR9219900.asm1 (Gibbons-Lab/2021_microbiome_course_data), a genome-scale metabolic model of an organism or community that the file does not name. It holds 7 reactions and 10 genes.
The model file names no subsystems; reactions are grouped by the subsystem or pathway that their identifiers have in BiGG, VMH, KEGG or MetaCyc, so a group may be only a fragment of its pathway.

1. CAt6
   Calcium [cytosol] + Sodium [extracellular space] <=> Calcium [extracellular space] + Sodium [cytosol]
   Genes: k141_56_22
   Rhea 29255, 29256; MetaNetX MNXR96460

2. 2-dehydro-3-deoxy-D-gluconate transport via proton symport, reversible (DDGLCNt2r)
   2-Dehydro-3-deoxy-D-gluconate [extracellular space] + H+ [extracellular space] => 2-Dehydro-3-deoxy-D-gluconate [cytosol] + H+ [cytosol]
   Genes: k141_114_58
   Rhea 29943, 29944; MetaNetX MNXR138207

3. NAt6
   H+ [extracellular space] + Sodium [extracellular space] => H+ [cytosol] + Sodium [cytosol]
   Genes: k141_12_71 or k141_67_9

4. D sorbitol transport in via proton symport (SBTt2)
   H+ [extracellular space] + D-Sorbitol [extracellular space] => H+ [cytosol] + D-Sorbitol [cytosol]
   Genes: k141_168_63
   MetaNetX MNXR104291

5. XANt3
   Uracil [extracellular space] + Xanthine [extracellular space] => Uracil [cytosol] + Xanthine [cytosol]
   Genes: k141_168_119

6. Major Facilitator(MFS) TCDB:2.A.18.6.3 (r1143)
   L-Aspartate [extracellular space] + Sodium [extracellular space] => L-Aspartate [cytosol] + Sodium [cytosol]
   Genes: k141_168_59 or k141_175_71 or k141_95_58
   MetaNetX MNXR96086

7. Major Facilitator(MFS) TCDB:2.A.1.14.6 (r2136)
   Sodium [extracellular space] + Phosphate [extracellular space] => Sodium [cytosol] + Phosphate [cytosol]
   Genes: k141_175_10
   MetaNetX MNXR102849